Clostridium_sp__JCC_SEED_model (LuisSoares/MMinte): Lysine degradation
Organism: Clostridium saudiense
3 reactions and 2 genes.
The model file names no subsystems; reactions are grouped by the subsystem or pathway that their identifiers have in BiGG, VMH, KEGG or MetaCyc, so a group may be only a fragment of its pathway.

1. 6-Amino-2-oxohexanoate cyclation (rxn02916_c0)
   2-Oxo-6-aminocaproate → H2O + H+ + delta1-Piperideine-2-carboxylate  (cytosol_0)
   Genes: unknown gene

2. D-2,6-Diaminohexanoic acid 5,6-aminomutase (rxn02045_c0), EC 5.4.3.4
   D-Lysine ⇌ 2,5-Diaminohexanoate  (cytosol_0)
   Genes: fig|1414720.3.peg.649

3. N2 D 1 carboxylethyl L lysine NADP oxidoreductase L lysine forming (rxn00314_c0), EC 1.5.1.16
   H2O + NADP + Lysopine ⇌ NADPH + Pyruvate + L-Lysine + H+  (cytosol_0)
   Genes: fig|1414720.3.peg.1439